One subsystem of iECO111_1330 (pascalaldo/bigg_models_data), a genome-scale metabolic model of an organism or community that the file does not name: 6 reactions and 10 genes.

reaction | equation | compartment | EC | gene rule | PMID
glutaminase | L-Glutamine + H2O → Ammonium + L-Glutamate | periplasm | 1.4.1.13, 1.4.7.1, 3.5.1.2 | ECO111_3708 | -
glutamine synthetase | ATP + L-Glutamate + Ammonium → Phosphate + H+ + ADP + L-Glutamine | cytosol | 6.3.1.2 | ECO111_4690 or ECO111_1680 | -
glutaminase | H2O + L-Glutamine → L-Glutamate + Ammonium | cytosol | 1.4.1.13, 1.4.7.1, 3.5.1.2 | ECO111_2318 or ECO111_0520 or ECO111_1920 | -
Glutamate Decarboxylase | L-Glutamate + H+ → 4-Aminobutanoate + CO2 | cytosol | 4.1.1.15 | ECO111_1883 | -
glutamate dehydrogenase (NADP) | NADP+ + H2O + L-Glutamate ⇌ NADPH + 2-Oxoglutarate + Ammonium + H+ | cytosol | 1.4.1.13, 1.4.1.3, 1.4.1.4 | ECO111_2272 | -
glutamate synthase (NADPH) | NADPH + 2-Oxoglutarate + H+ + L-Glutamine → NADP+ + 2 L-Glutamate | cytosol | 1.4.1.13 | ECO111_4037 and ECO111_4038 | -

Subsystem: Glutamate Metabolism